Model Exported from COBRA Toolbox (emilpaulitz/PCM), a genome-scale metabolic model of an organism or community that the file does not name: subsystems with one or two reactions (part 2 of 2)

1. GDP-alpha-D-mannose 4,6-hydro-lyase (GDP-4-dehydro-alpha-D-rhamnose-forming);, EC 4.2.1.47
   GDP-mannose + 1.28653 prot_Q9SNY3 -> H2O, water + GDP-4-dehydro-6-deoxy-D-mannose  (chloroplast)
   Genes: At5g66280
   Note: Evidence and GPR from Uniprot or BRENDA
Subsystem: MetaCyc:GDP-L-fucose biosynthesis I (from GDP-D-mannose)

1. O3-acetyl-L-serine:hydrogen-sulfide 2-amino-2-carboxyethyltransferase;, EC 2.5.1.47
   O-Acetyl-L-serine + Hydrosulfide + 0.0413889 prot_G00498 -> Acetate + Cysteine  (chloroplast)
   Genes: ATBla_1_2G42960
Subsystem: MetaCyc:L-cysteine biosynthesis I

1. L-cysteinylglycine dipeptidase, EC 3.4.11.1, 3.4.11.2, 3.4.11.23, 3.4.13.-
   H2O, water + Cys-Gly + 0.143914 prot_Q8RX72 -> Glycine + Cysteine  (chloroplast)
   Genes: At4g30910
   Note: Imported from aragem model, gpr from Uniprot
2. L-cysteinylglycine dipeptidase, EC 3.4.11.1, 3.4.11.2, 3.4.11.23, 3.4.13.-
   H2O, water + Cys-Gly + 0.143954 prot_Q944P7 -> Glycine + Cysteine  (chloroplast)
   Genes: At4g30920
   Note: Imported from aragem model, gpr from Uniprot
Subsystem: MetaCyc:gamma-glutamyl cycle

1. L-cysteinylglycine dipeptidase, EC 3.4.11.1, 3.4.11.2, 3.4.11.23, 3.4.13.-
   H2O, water + Cys-Gly + 0.143914 prot_Q8RX72 -> Glycine + Cysteine  (chloroplast)
   Genes: At4g30910
   Note: Imported from aragem model, gpr from Uniprot
2. L-cysteinylglycine dipeptidase, EC 3.4.11.1, 3.4.11.2, 3.4.11.23, 3.4.13.-
   H2O, water + Cys-Gly + 0.143954 prot_Q944P7 -> Glycine + Cysteine  (chloroplast)
   Genes: At4g30920
   Note: Imported from aragem model, gpr from Uniprot
Subsystem: MetaCyc:glutathione degradation

1. UMP:diphosphate phospho-alpha-D-ribosyltransferase, EC 2.4.2.9
   Diphosphate, Pyrophosphate + Uridine 5-phosphate + 1.46607 prot_Q9M336 -> 5-Phosphoribosyl 1-pyrophosphate + Uracil  (chloroplast)
   Genes: At3g53900
2. UMP:diphosphate phospho-alpha-D-ribosyltransferase (reversible), EC 2.4.2.9
   5-Phosphoribosyl 1-pyrophosphate + Uracil + 1.46607 prot_Q9M336 -> Diphosphate, Pyrophosphate + Uridine 5-phosphate  (chloroplast)
   Genes: At3g53900
Subsystem: MetaCyc:pyrimidine nucleobases salvage I

1. L-Leucine:2-oxoglutarate aminotransferase, EC 2.6.1.42
   alpha-Ketoglutarate, 2-Oxoglutarate + L-Leucine + 0.086095 prot_G00858 -> Glutamate + 4-Methyl-2-oxopentanoate  (chloroplast)
   Genes: ATBla_1_3G45410
2. L-Leucine:2-oxoglutarate aminotransferase (reversible), EC 2.6.1.42
   Glutamate + 4-Methyl-2-oxopentanoate + 0.148821 prot_G00858 -> alpha-Ketoglutarate, 2-Oxoglutarate + L-Leucine  (chloroplast)
   Genes: ATBla_1_3G45410
Subsystem: MetaCyc:L-leucine degradation I

1. ATP:dADP phosphotransferase, EC 2.7.4.6
   Adenosine 5-triphosphate + dADP + 0.00284732 prot_G01440 -> Adenosine 5-diphosphate + dATP  (chloroplast)
   Genes: ATBla_1_5G61990
Subsystem: MetaCyc:adenosine deoxyribonucleotides de novo biosynthesis I

1. Ferredoxin:NADP+ oxidoreductase, EC 1.18.1.2
   NADP+ + H+, proton + 2 Reduced ferredoxin + 0.0159694 prot_G00234 + 0.0156477 prot_G01560 -> NADPH + 2 Oxidized ferredoxin  (chloroplast)
   Genes: ATBla_1_1G28530 and ATBla_1_5G64950
2. Ferredoxin:NADP+ oxidoreductase (reversible), EC 1.18.1.2
   NADPH + 2 Oxidized ferredoxin + 0.127756 prot_G00234 + 0.125181 prot_G01560 -> NADP+ + H+, proton + 2 Reduced ferredoxin  (chloroplast)
   Genes: ATBla_1_1G28530 and ATBla_1_5G64950
Subsystem: MetaCyc:photosynthesis light reactions I (plastocyanin)

1. L-Valine:2-oxoglutarate aminotransferase, EC 2.6.1.42
   alpha-Ketoglutarate, 2-Oxoglutarate + L-Valine + 0.0846951 prot_G00858 -> Glutamate + 3-Methyl-2-oxobutanoate  (chloroplast)
   Genes: ATBla_1_3G45410
2. L-Valine:2-oxoglutarate aminotransferase (reversible), EC 2.6.1.42
   Glutamate + 3-Methyl-2-oxobutanoate + 0.0598707 prot_G00858 -> alpha-Ketoglutarate, 2-Oxoglutarate + L-Valine  (chloroplast)
   Genes: ATBla_1_3G45410
Subsystem: MetaCyc:L-valine degradation I

1. guanosine 5'-monophosphate phosphohydrolase, EC 3.1.3.5
   H2O, water + GMP + 0.44804 prot_standard -> Orthophosphate + 2 H+, proton + Guanosine  (chloroplast)
   Note: Evidence and GPR from Uniprot or BRENDA
Subsystem: MetaCyc:guanosine nucleotides degradation I

1. guanosine 5'-monophosphate phosphohydrolase, EC 3.1.3.5
   H2O, water + GMP + 0.44804 prot_standard -> Orthophosphate + 2 H+, proton + Guanosine  (chloroplast)
   Note: Evidence and GPR from Uniprot or BRENDA
Subsystem: MetaCyc:guanosine nucleotides degradation II

1. ATP:guanosine 5'-phosphotransferase, EC 2.7.1.73
   Adenosine 5-triphosphate + H+, proton + Guanosine + 0.44804 prot_standard -> Adenosine 5-diphosphate + GMP  (chloroplast)
   Note: Evidence and GPR from Uniprot or BRENDA
Subsystem: MetaCyc:guanine and guanosine salvage III

1. malonyl-CoA:[acyl-carrier-protein] S-malonyltransferase, EC 2.3.1.39, 2.3.1.85, 2.3.1.86, 2.3.1.-
   [FA0705] CoA 3:1;O2 [Malonyl-Coenzyme A] + holo-[acyl-carrier-protein] + 0.00561551 prot_G00486 -> Malonyl-acyl-carrier-protein + CoA  (chloroplast)
   Genes: ATBla_1_2G29520
2. malonyl-CoA:[acyl-carrier-protein] S-malonyltransferase (reversible), EC 2.3.1.39, 2.3.1.85, 2.3.1.86, 2.3.1.-
   Malonyl-acyl-carrier-protein + CoA + 0.00561551 prot_G00486 -> [FA0705] CoA 3:1;O2 [Malonyl-Coenzyme A] + holo-[acyl-carrier-protein]  (chloroplast)
   Genes: ATBla_1_2G29520
Subsystem: Fatty acid metabolism

1. cytidine aminohydrolase, EC 3.5.4.5
   H2O, water + H+, proton + Cytidine + 0.44804 prot_standard -> Uridine + Ammonia  (chloroplast)
   Note: Evidence and GPR from Uniprot or BRENDA
Subsystem: MetaCyc:pyrimidine ribonucleosides salvage II

1. geranyl-diphosphate diphosphate-lyase [cyclizing; (4S)-limonene-forming], EC 4.2.3.16
   Geranyl_diphosphate + 0.44804 prot_standard -> Diphosphate, Pyrophosphate + (S)-Limonene  (chloroplast)
   Note: Imported from aragem model, gpr from Uniprot
Subsystem: MetaCyc:monoterpene biosynthesis

1. geranyl-diphosphate diphosphate-lyase [cyclizing; (4S)-limonene-forming], EC 4.2.3.16
   Geranyl_diphosphate + 0.44804 prot_standard -> Diphosphate, Pyrophosphate + (S)-Limonene  (chloroplast)
   Note: Imported from aragem model, gpr from Uniprot
2. geranyl-diphosphate diphosphate-lyase [(3S)-linalool-forming], EC 4.2.3.25
   H2O, water + Geranyl_diphosphate + 2.74813e+06 prot_Q84UV0 -> Diphosphate, Pyrophosphate + (+)-Linalool  (chloroplast)
   Genes: At1g61680
   Note: Evidence and GPR from Uniprot or BRENDA
Subsystem: Monoterpenoid biosynthesis

1. ent-copalyl-diphosphate lyase, EC 5.5.1.13
   3 H+, proton + Geranylgeranyl_diphosphate + 28.708 prot_Q38802 -> ent-Copalyl diphosphate  (chloroplast)
   Genes: At4g02780
   Note: Imported from aragem model, gpr from Uniprot
2. ent-copalyl-diphosphate diphosphate-lyase, EC 4.2.3.19
   ent-Copalyl diphosphate + 1140.23 prot_Q9SAK2 -> Diphosphate, Pyrophosphate + 3 H+, proton + ent-Kaurene  (chloroplast)
   Genes: At1g79460
   Note: Imported from aragem model, gpr from Uniprot
Subsystem: MetaCyc:ent-kaurene biosynthesis I

1. deoxycytidine aminohydrolase, EC 3.5.4.5
   H2O, water + H+, proton + Deoxycytidine + 0.44804 prot_standard -> Deoxyuridine + Ammonia  (chloroplast)
   Note: Evidence and GPR from Uniprot or BRENDA
2. ATP:deoxyuridine 5'-phosphotransferase, EC 2.7.1.145, 2.7.1.21
   Adenosine 5-triphosphate + H+, proton + Deoxyuridine + 0.44804 prot_standard -> Adenosine 5-diphosphate + dUMP  (chloroplast)
   Note: Imported from aragem model, gpr from Uniprot
Subsystem: MetaCyc:pyrimidine deoxyribonucleosides salvage

1. dUTP nucleotidohydrolase, EC 3.6.1.23
   H2O, water + H+, proton + dUTP + 0.44804 prot_standard -> Diphosphate, Pyrophosphate + dUMP  (chloroplast)
   Note: Evidence and GPR from Uniprot or BRENDA
Subsystem: MetaCyc:pyrimidine deoxyribonucleotides dephosphorylation

1. L-Isoleucine:2-oxoglutarate aminotransferase, EC 2.6.1.42
   alpha-Ketoglutarate, 2-Oxoglutarate + H+, proton + L-Isoleucine + 0.0598707 prot_G00858 -> Glutamate + (S)-3-Methyl-2-oxopentanoic acid  (chloroplast)
   Genes: ATBla_1_3G45410
2. L-Isoleucine:2-oxoglutarate aminotransferase (reversible), EC 2.6.1.42
   Glutamate + (S)-3-Methyl-2-oxopentanoic acid + 0.0598707 prot_G00858 -> alpha-Ketoglutarate, 2-Oxoglutarate + H+, proton + L-Isoleucine  (chloroplast)
   Genes: ATBla_1_3G45410
Subsystem: MetaCyc:L-isoleucine degradation I

1. 4-hydroxyphenylpyruvate:oxygen oxidoreductase (hydroxylating,decarboxylating); 1.13.11.27
   O2, oxygen + 3-(4-Hydroxyphenyl)pyruvate + 7.53333 prot_P93836 -> Homogentisate + CO2, carbon dioxide  (chloroplast)
   Genes: At1g06570
Subsystem: MetaCyc:plastoquinol-9 biosynthesis I

1. (R)-S-Lactoylglutathione methylglyoxal-lyase (isomerizing), EC 4.4.1.5
   (R)-S-Lactoylglutathione + 0.153322 prot_Q8W593 -> Glutathione + H+, proton + Methylglyoxal  (chloroplast)
   Genes: At1g67280
2. (R)-S-Lactoylglutathione methylglyoxal-lyase (isomerizing) (reversible), EC 4.4.1.5
   Glutathione + H+, proton + Methylglyoxal + 0.00597787 prot_Q8W593 -> (R)-S-Lactoylglutathione  (chloroplast)
   Genes: At1g67280
Subsystem: MetaCyc:methylglyoxal degradation I

1. (R)-S-Lactoylglutathione methylglyoxal-lyase (isomerizing), EC 4.4.1.5
   (R)-S-Lactoylglutathione + 0.153322 prot_Q8W593 -> Glutathione + H+, proton + Methylglyoxal  (chloroplast)
   Genes: At1g67280
2. (R)-S-Lactoylglutathione methylglyoxal-lyase (isomerizing) (reversible), EC 4.4.1.5
   Glutathione + H+, proton + Methylglyoxal + 0.00597787 prot_Q8W593 -> (R)-S-Lactoylglutathione  (chloroplast)
   Genes: At1g67280
Subsystem: MetaCyc:methylglyoxal degradation VIII

1. p-cumic alcohol:NAD+ oxidoreductase, EC 1.2.1.8
   H2O, water + Betaine aldehyde + NAD+ + 4.5 prot_Q9S795 -> NADH + 2 H+, proton + Betaine  (chloroplast)
   Genes: At1g74920
   Note: Imported from aragem model, gpr from Uniprot
2. p-cumic alcohol:NAD+ oxidoreductase (reversible), EC 1.2.1.8
   NADH + 2 H+, proton + Betaine + 3.55765 prot_Q9S795 -> H2O, water + Betaine aldehyde + NAD+  (chloroplast)
   Genes: At1g74920
   Note: Imported from aragem model, gpr from Uniprot
Subsystem: MetaCyc:glycine betaine biosynthesis III (plants)

1. alpha-D-Glucose 6-phosphate ketol-isomerase, EC 5.3.1.9
   alpha-D-Glucose 6-phosphate + 0.00466817 prot_G01139 -> D-Fructose 6-phosphate  (chloroplast)
   Genes: ATBla_1_4G31460
2. alpha-D-Glucose 6-phosphate ketol-isomerase (reversible), EC 5.3.1.9
   D-Fructose 6-phosphate + 0.0239154 prot_G01139 -> alpha-D-Glucose 6-phosphate  (chloroplast)
   Genes: ATBla_1_4G31460
Subsystem: MetaCyc:UDP-N-acetyl-D-glucosamine biosynthesis II

1. alpha-D-Glucose 6-phosphate ketol-isomerase, EC 5.3.1.9
   alpha-D-Glucose 6-phosphate + 0.00466817 prot_G01139 -> D-Fructose 6-phosphate  (chloroplast)
   Genes: ATBla_1_4G31460
2. alpha-D-Glucose 6-phosphate ketol-isomerase (reversible), EC 5.3.1.9
   D-Fructose 6-phosphate + 0.0239154 prot_G01139 -> alpha-D-Glucose 6-phosphate  (chloroplast)
   Genes: ATBla_1_4G31460
Subsystem: MetaCyc:sucrose degradation III (sucrose invertase)

1. acetyl-CoA:aralkylamine N-acetyltransferase, EC 2.3.1.87
   [FA0705] CoA 2:0 [Acetyl coenzyme A] + Serotonin + 0.234352 prot_Q9C666 -> N-Acetylserotonin + CoA  (chloroplast)
   Genes: At1g26220
   Note: Imported from aragem model, gpr from Uniprot
2. acetyl-CoA:aralkylamine N-acetyltransferase, EC 2.3.1.87
   [FA0705] CoA 2:0 [Acetyl coenzyme A] + Serotonin + 0.307261 prot_Q7X9V3 -> N-Acetylserotonin + CoA  (chloroplast)
   Genes: At1g32070
   Note: Imported from aragem model, gpr from Uniprot
Subsystem: Tryptophan metabolism

1. 3-dehydroquinate hydro-lyase, EC 4.2.1.10
   3-Dehydroquinate + 0.0491855 prot_G00799 -> H2O, water + 3-Dehydroshikimate  (chloroplast)
   Genes: ATBla_1_3G15530
2. 3-dehydroquinate hydro-lyase (reversible), EC 4.2.1.10
   H2O, water + 3-Dehydroshikimate + 0.0491855 prot_G00799 -> 3-Dehydroquinate  (chloroplast)
   Genes: ATBla_1_3G15530
Subsystem: MetaCyc:gallate biosynthesis

1. (spontaneous)
   L-glutamic -> H2O, water + H+, proton + (S)-1-pyrroline-5-carboxylate  (chloroplast)
2. (spontaneous) (reversible)
   H2O, water + H+, proton + (S)-1-pyrroline-5-carboxylate -> L-glutamic  (chloroplast)
Subsystem: MetaCyc:L-proline biosynthesis I (from L-glutamate)

1. (spontaneous)
   L-glutamic -> H2O, water + H+, proton + (S)-1-pyrroline-5-carboxylate  (chloroplast)
2. (spontaneous) (reversible)
   H2O, water + H+, proton + (S)-1-pyrroline-5-carboxylate -> L-glutamic  (chloroplast)
Subsystem: MetaCyc:L-proline degradation I

1. ATP:4-amino-5-hydroxymethyl-2-methylpyrimidine 5-phosphotransferase, EC 2.7.1.49
   Adenosine 5-triphosphate + H+, proton + 4-Amino-5-hydroxymethyl-2-methylpyrimidine + 344.525 prot_Q5M731 -> Adenosine 5-diphosphate + 4-Amino-2-methyl-5-(phosphooxymethyl)pyrimidine  (chloroplast)
   Genes: At1g22940
   Note: Imported from aragem model, gpr from Uniprot
2. ATP:4-amino-2-methyl-5-phosphomethylpyrimidine phosphotransferase, EC 2.7.4.7
   Adenosine 5-triphosphate + 4-Amino-2-methyl-5-(phosphooxymethyl)pyrimidine + 0.44804 prot_standard -> Adenosine 5-diphosphate + 2 H+, proton + 4-Amino-5-hydroxymethyl-2-methylpyrimidine diphosphate  (chloroplast)
   Note: Imported from aragem model, gpr from Uniprot
Subsystem: MetaCyc:hydroxymethylpyrimidine salvage

1. L-cysteine hydrogen-sulfide-lyase (adding HCN), EC 4.4.1.9
   Cysteine + Hydrogen cyanide + 0.44804 prot_standard -> H+, proton + 3-Cyano-L-alanine + Hydrosulfide  (chloroplast)
   Note: Evidence and GPR from Uniprot or BRENDA
2. L-cysteine hydrogen-sulfide-lyase (adding HCN) (reversible), EC 4.4.1.9
   H+, proton + 3-Cyano-L-alanine + Hydrosulfide + 0.44804 prot_standard -> Cysteine + Hydrogen cyanide  (chloroplast)
   Note: Evidence and GPR from Uniprot or BRENDA
Subsystem: MetaCyc:cyanide degradation

1. O3-Acetyl-L-serine acetate-lyase (adding hydrogen sulfide), EC 2.5.1.47
   O-Acetyl-L-serine + Hydrogen selenide + 0.0413889 prot_G00498 -> Acetate + H+, proton + L-Selenocysteine  (chloroplast)
   Genes: ATBla_1_2G42960
2. selenocystathionine L-homocysteine-lyase (deaminating), EC 4.4.1.13
   H2O, water + L-Selenocystathionine + 0.101879 prot_P53780 -> Pyruvate + Selenohomocysteine + Ammonia  (chloroplast)
   Genes: At3g57050
Subsystem: MetaCyc:seleno-amino acid biosynthesis (plants)

1. protoheme,reduced ferredoxin:oxygen oxidoreductase (alpha-methene-oxidizing, hydroxylating), EC 1.14.15.20
   3 O2, oxygen + Heme + 8 H+, proton + 6 Reduced ferredoxin + 0.44804 prot_standard -> 3 H2O, water + 6 Oxidized ferredoxin + CO + Biliverdin + Fe2+  (chloroplast)
   Note: Imported from aragem model, gpr from Uniprot
2. (3Z)-phytochromobilin:ferredoxin oxidoreductase, EC 1.3.7.4
   4 H+, proton + 2 Reduced ferredoxin + Biliverdin + 0.639659 prot_Q9SR43 -> 2 Oxidized ferredoxin + (3Z)-Phytochromobilin  (chloroplast)
   Genes: At3g09150
   Note: Evidence and GPR from Uniprot or BRENDA
Subsystem: MetaCyc:phytochromobilin biosynthesis

1. carotenoid beta-end group lyase (decyclizing), EC 5.5.1.19
   Lycopene + 0.44804 prot_standard -> gamma-carotene  (chloroplast)
2. carotenoid beta-end group lyase (decyclizing), EC 5.5.1.19
   gamma-carotene + 0.44804 prot_standard -> beta-Carotene  (chloroplast)
Subsystem: MetaCyc:beta-carotene biosynthesis

1. zeaxanthin,NADH:oxygen oxidoreductase, EC 1.14.15.21
   O2, oxygen + 2 H+, proton + 2 Reduced ferredoxin + Zeaxanthin + 1.8113 prot_G01250 -> H2O, water + 2 Oxidized ferredoxin + Antheraxanthin  (chloroplast)
   Genes: ATBla_1_5G65780
2. zeaxanthin,NADH:oxygen oxidoreductase, EC 1.14.15.21
   O2, oxygen + 2 H+, proton + 2 Reduced ferredoxin + Antheraxanthin + 1.53414 prot_G01250 -> H2O, water + 2 Oxidized ferredoxin + Violaxanthin  (chloroplast)
   Genes: ATBla_1_5G65780
Subsystem: MetaCyc:violaxanthin, antheraxanthin and zeaxanthin interconversion

1. 9'-cis-Neoxanthin:9-cis-epoxycarotenoid dioxygenase, EC 1.13.11.51
   O2, oxygen + 9'-cis-Neoxanthin + 0.677091 prot_G00686 -> Xanthoxin + C25-Allenic-apo-aldehyde  (chloroplast)
   Genes: ATBla_1_3G23530
2. 9'-cis-Neoxanthin:9-cis-epoxycarotenoid dioxygenase (reversible), EC 1.13.11.51
   Xanthoxin + C25-Allenic-apo-aldehyde + 0.447589 prot_G00686 -> O2, oxygen + 9'-cis-Neoxanthin  (chloroplast)
   Genes: ATBla_1_3G23530
Subsystem: MetaCyc:abscisic acid biosynthesis

1. carotenoid psi-end group lyase (decyclizing); 5.5.1.18
   Lycopene + 1.15228 prot_G01439 -> delta-Carotene  (chloroplast)
   Genes: ATBla_1_5G55740
2. carotenoid beta-end group lyase (decyclizing); 5.5.1.19
   delta-Carotene + 0.44804 prot_standard -> alpha-Carotene  (chloroplast)
Subsystem: MetaCyc:alpha-carotene biosynthesis

1. carotenoid beta-end group lyase (decyclizing); 5.5.1.19
   delta-Carotene + 0.44804 prot_standard -> alpha-Carotene  (chloroplast)
Subsystem: MetaCyc:lutein biosynthesis

1. ATP:1D-myo-inositol 3-phosphotransferase;, EC 2.7.1.64
   Adenosine 5-triphosphate + H+, proton + myo-Inositol + 0.44804 prot_standard -> Adenosine 5-diphosphate + 1D-myo-Inositol 3-phosphate  (chloroplast)
   Note: Evidence and GPR from Uniprot or BRENDA
2. 1D-myo-inositol-3-phosphate lyase (isomerizing), EC 5.5.1.4
   D-Glucose 6-phosphate + 0.44804 prot_standard -> 1D-myo-Inositol 3-phosphate  (chloroplast)
Subsystem: MetaCyc:1D-myo-inositol hexakisphosphate biosynthesis III (Spirodela polyrrhiza)

1. 7,9,7',9'-tetracis-lycopene cis-trans-isomerase, EC 5.2.1.13
   7,9,7',9'-tetracis-Lycopene + 8.28144 prot_Q9M9Y8 -> Lycopene  (chloroplast)
   Genes: At1g06820
   Note: Imported from aragem model, gpr from Uniprot
Subsystem: Carotenoid biosynthesis

1. (2E,6E)-farnesyl-diphosphate:isopentenyl-diphosphate farnesyltranstransferase (adding 3 isopentenyl units), EC 2.5.1.83
   3 H+, proton + 3 [PR0101] Isopentenyl_diphosphate + [PR010301] trans_trans-Farnesyl_diphosphate + 0.44804 prot_standard -> 3 Diphosphate, Pyrophosphate + all-trans-Hexaprenyl diphosphate  (chloroplast)
   Note: Evidence and GPR from Uniprot or BRENDA
Subsystem: MetaCyc:hexaprenyl diphosphate biosynthesis

1. (2E,6E)-farnesyl-diphosphate:isopentenyl-diphosphate farnesyltranstransferase (adding 4 isopentenyl units), EC 2.5.1.30
   3 H+, proton + 4 [PR0101] Isopentenyl_diphosphate + [PR010301] trans_trans-Farnesyl_diphosphate + 0.44804 prot_standard -> 4 Diphosphate, Pyrophosphate + all-trans-Heptaprenyl diphosphate  (chloroplast)
   Note: Evidence and GPR from Uniprot or BRENDA
Subsystem: MetaCyc:heptaprenyl diphosphate biosynthesis

1. (2E,6E)-farnesyl-diphosphate:isopentenyl-diphosphate farnesyltranstransferase (adding 5 isopentenyl units), EC 2.5.1.90
   3 H+, proton + 5 [PR0101] Isopentenyl_diphosphate + [PR010301] trans_trans-Farnesyl_diphosphate + 0.44804 prot_standard -> 5 Diphosphate, Pyrophosphate + all-trans-Octaprenyl diphosphate  (chloroplast)
   Note: Evidence and GPR from Uniprot or BRENDA
Subsystem: MetaCyc:octaprenyl diphosphate biosynthesis

1. geranyl-diphosphate:isopentenyl-diphosphate transtransferase (adding 7 isopentenyl units), EC 2.5.1.84
   3 H+, proton + 7 [PR0101] Isopentenyl_diphosphate + Geranyl_diphosphate + 0.44804 prot_standard -> 7 Diphosphate, Pyrophosphate + all-trans-Nonaprenyl diphosphate  (chloroplast)
   Note: Imported from aragem model, gpr from Uniprot
Subsystem: MetaCyc:nonaprenyl diphosphate biosynthesis I

1. geranylgeranyl-diphosphate:isopentenyl-diphosphate transtransferase (adding 5 isopentenyl units; 2.5.1.85
   3 H+, proton + 5 [PR0101] Isopentenyl_diphosphate + Geranylgeranyl_diphosphate + 0.430649 prot_Q76FS5 -> 5 Diphosphate, Pyrophosphate + all-trans-Nonaprenyl diphosphate  (chloroplast)
   Genes: At1g17050
2. geranylgeranyl-diphosphate:isopentenyl-diphosphate transtransferase (adding 5 isopentenyl units; 2.5.1.85
   3 H+, proton + 5 [PR0101] Isopentenyl_diphosphate + Geranylgeranyl_diphosphate + 0.4159 prot_Q8S948 -> 5 Diphosphate, Pyrophosphate + all-trans-Nonaprenyl diphosphate  (chloroplast)
   Genes: At1g78510
Subsystem: MetaCyc:nonaprenyl diphosphate biosynthesis II

1. L-ascorbate peroxidase, EC 1.11.1.11
   Hydrogen peroxide + 2 Ascorbate + 0.0153197 prot_G00079 -> 2 H2O, water + 2 Monodehydroascorbate  (chloroplast)
   Genes: ATBla_1_1G69360
2. L-ascorbate peroxidase, EC 1.11.1.11
   Hydrogen peroxide + 2 Ascorbate + 0.0139096 prot_G01088 -> 2 H2O, water + 2 Monodehydroascorbate  (chloroplast)
   Genes: ATBla_1_4G15710
Subsystem: MetaCyc:ascorbate glutathione cycle

1. carbonate hydro-lyase (carbon-dioxide-forming), EC 4.2.1.1
   H+, proton + Bicarbonate + 27.0616 prot_G00841 -> H2O, water + CO2, carbon dioxide  (chloroplast)
   Genes: ATBla_1_3G10570
2. carbonate hydro-lyase (carbon-dioxide-forming) (reversible), EC 4.2.1.1
   H2O, water + CO2, carbon dioxide + 2.70616 prot_G00841 -> H+, proton + Bicarbonate  (chloroplast)
   Genes: ATBla_1_3G10570
Subsystem: MetaCyc:CO2 fixation into oxaloacetate (anaplerotic)

1. carbonate hydro-lyase (carbon-dioxide-forming), EC 4.2.1.1
   H+, proton + Bicarbonate + 27.0616 prot_G00841 -> H2O, water + CO2, carbon dioxide  (chloroplast)
   Genes: ATBla_1_3G10570
2. carbonate hydro-lyase (carbon-dioxide-forming) (reversible), EC 4.2.1.1
   H2O, water + CO2, carbon dioxide + 2.70616 prot_G00841 -> H+, proton + Bicarbonate  (chloroplast)
   Genes: ATBla_1_3G10570
Subsystem: MetaCyc:cyanate degradation

1. (6S)-6beta-hydroxy-1,4,5,6-tetrahydronicotinamide-adenine-dinucleotide-phosphate hydro-lyase (ATP-hydrolysing; NADPH-forming), EC 4.2.1.93
   Adenosine 5-triphosphate + (6S)-6beta-Hydroxy-1,4,5,6-tetrahydronicotinamide-adenine dinucleotide phosphate + 32.0825 prot_Q94AF2 -> NADPH + Adenosine 5-diphosphate + Orthophosphate + H+, proton  (chloroplast)
   Genes: At5g19150
   Note: Evidence and GPR from Uniprot or BRENDA
Subsystem: MetaCyc:NADPH repair (eukaryotes)

1. R11100, EC 4.1.99.1, 4.1.99.2, 4.3.1.17, 4.3.3.8
   Dehydroalanine + 0.44804 prot_standard -> 2-Iminopropanoate  (chloroplast)
   Note: Evidence and GPR from Uniprot or BRENDA
2. 2-iminopropanoate aminohydrolase, EC 3.5.99.10, 4.1.99.1, 4.1.99.2, 4.3.1.17
   H2O, water + 2-Iminopropanoate + 0.44804 prot_standard -> Pyruvate + Ammonia  (chloroplast)
   Note: Evidence and GPR from Uniprot or BRENDA
Subsystem: MetaCyc:D-serine degradation

1. Ribokinase, EC 2.7.1.15
   Adenosine 5-triphosphate + D-Ribose + 0.855993 prot_G00236 -> Adenosine 5-diphosphate + H+, proton + D-Ribose 5-phosphate  (chloroplast)
   Genes: ATBla_1_1G25900
Subsystem: ADN salvage

1. UDP-sulfoquinovose synthase, EC 3.13.1.1
   UDP-Glucose + H+, proton + Sulfite + 123.572 prot_G00993 -> H2O, water + UDP-6-sulfoquinovose  (chloroplast)
   Genes: ATBla_1_4G39940
Subsystem: MetaCyc:sulfoquinovosyl diacylglycerol biosynthesis

1. UDPG epimerase, EC 5.1.3.2
   UDP-Glucose + 0.189371 prot_G00584 -> UDP-alpha-D-galactose  (chloroplast)
   Genes: ATBla_1_2G38220
2. UDPG epimerase (reversible), EC 5.1.3.2
   UDP-alpha-D-galactose + 0.189371 prot_G00584 -> UDP-Glucose  (chloroplast)
   Genes: ATBla_1_2G38220
Subsystem: MetaCyc:UDP-alpha-D-galactose biosynthesis

1. UDPG epimerase, EC 5.1.3.2
   UDP-Glucose + 0.189371 prot_G00584 -> UDP-alpha-D-galactose  (chloroplast)
   Genes: ATBla_1_2G38220
2. UDPG epimerase (reversible), EC 5.1.3.2
   UDP-alpha-D-galactose + 0.189371 prot_G00584 -> UDP-Glucose  (chloroplast)
   Genes: ATBla_1_2G38220
Subsystem: UDP-galactose synthesis